AGORA2 Vibrio mimicus VM573: Plant polysaccharide degradation
Organism: Vibrio mimicus VM573
5 reactions and 5 genes.

1. UDP-apiose:apigenin 7-O-beta-D-glucoside 2-O-beta-D-apiofuranosyltransferase (ABGAFT)
   Apigenin 7-O-beta-D-glucoside + UDP-apiose ⇌ Apigenin 7-O-[beta-D-apiosyl-(1->2)-beta-D-glucoside] + H+ + UDP  (cytosol)
   Genes: VMD_RS17665

2. a-galactosidase (melibiose) (GALS3), EC 3.2.1.22
   H2O + Melibiose → D-Galactose + D-glucose  (cytosol)
   Genes: VMD_RS08630 or WP_000096973.1

3. a-galactosidase (stachyose) (STYSGH), EC 3.2.1.22
   H2O + Stachyose ⇌ D-Galactose + Raffinose  (cytosol)
   Genes: WP_000096973.1 or VMD_RS08630

4. Raffinose galactohydrolase (RAFGH), EC 3.2.1.22
   H2O + Raffinose → D-Galactose + Sucrose  (cytosol)
   Genes: VMD_RS08630 or WP_000096973.1

5. sucrose hydrolyzing enzyme (SUCR), EC 3.2.1.26
   H2O + Sucrose → D-Fructose + D-glucose  (cytosol)
   Genes: VMD_RS01880 or WP_000999695.1

Genes: VMD_RS17665, VMD_RS08630, WP_000096973.1, VMD_RS01880, WP_000999695.1